Lysine biosynthesis in an organism or community that the file does not name
Subsystem of 2014_09_15_model (marichards/methanococcus), a genome-scale metabolic model of an organism or community that the file does not name. It holds 9 reactions and 5 genes.
The model file names no subsystems; reactions are grouped by the subsystem or pathway that their identifiers have in BiGG, VMH, KEGG or MetaCyc, so a group may be only a fragment of its pathway.

reaction | equation | compartment | EC | gene rule | PMID
rxn03012_c0: rxn03012 | L-2-Amino-6-oxopimelate -> H + H2O + tetrahydrodipicolinate | cytosol | 3.5.99.- | - | -
rxn03030_c0: Acetyl-CoA:L-2,3,4,5-tetrahydrodipicolinate N2-acetyltransferase | Acetyl-CoA + H2O + tetrahydrodipicolinate -> CoA + L-2-Acetamido-6-oxopimelate | cytosol | 2.3.1.89 | mmp0350 | -
rxn03086_c0: Acetyl-L,L-diaminopimelate aminotransferase | L-Glutamate + L-2-Acetamido-6-oxopimelate -> 2-Oxoglutarate + N-acetyl-LL-2_6-diaminopimelate | cytosol | 2.6.1.- | mmp1072 | -
rxn01972_c0: N6-Acetyl-LL-2,6-diaminoheptanedioate amidohydrolase | H2O + N-acetyl-LL-2_6-diaminopimelate -> Acetate + LL-2_6-Diaminopimelate | cytosol | 3.5.1.47 | - | -
rxn01974_c0: LL-2,6-Diaminoheptanedioate 2-epimerase | LL-2_6-Diaminopimelate <-> meso-2_6-Diaminopimelate | cytosol | 5.1.1.7 | mmp0917 | -
rxn00313_c0: meso-2,6-Diaminoheptanedioate carboxy-lyase | H + meso-2_6-Diaminopimelate -> CO2 + L-Lysine | cytosol | 4.1.1.20 | mmp1200 | -
rxn02011_c0: UDP-N-acetylmuramoyl-L-alanyl-D-glutamate:meso-2,6- | ATP + meso-2_6-Diaminopimelate + UDP-N-acetylmuramoyl-L-alanyl-D-glutamate -> H + Phosphate + ADP + UDP-N-acetylmuramoyl-L-alanyl-D-gamma-glutamyl-meso-2-6-diaminopimelate | cytosol | 6.3.2.13 | - | -
rxn03164_c0: UDP-N-acetylmuramoyl-L-alanyl-D-glutamyl-meso-2,6- | ATP + UDP-N-acetylmuramoyl-L-alanyl-D-gamma-glutamyl-meso-2-6-diaminopimelate + Ala-Ala -> H + Phosphate + ADP + UDP-N-acetylmuramoyl-L-alanyl-D-glutamyl-6-carboxy-L-lysyl-D-alanyl-_D-alanine | cytosol | 6.3.2.10, 6.3.2.15 | - | -
rxn02929_c0: 2,3,4,5-Tetrahydrodipicolinate:NADP+ oxidoreductase | H + NADPH + Dihydrodipicolinate -> NADP + tetrahydrodipicolinate | cytosol | 1.3.1.26 | mmp0923 | -